A KEGG organism pathway
Organism: Staphylococcus aureus subsp. aureus ST228/18412 (MRSA) (Prokaryotes > Bacteria > Bacilli > Staphylococcus)
The steps and any description are KEGG's general ones. This genome's genes are matched to them by orthology.

Reaction sequence 1 (genes listed for only part of it)
1) Pyruvate => (R)-2-Methylmalate. Reaction R07399. No gene is listed for this step.
2) (R)-2-Methylmalate <=> 2-Methylmaleate. (R)-2-Methylmalate <=> 2-Methylmaleate + H2O (R03896, EC 4.2.1.35). Catalysed by 3-isopropylmalate/(R)-2-methylmalate dehydratase large subunit: leuC (SAI7S6_1015140); 3-isopropylmalate/(R)-2-methylmalate dehydratase small subunit: leuD (SAI7S6_1015150).
3) 2-Methylmaleate <=> D-erythro-3-Methylmalate. 2-Methylmaleate + H2O <=> D-erythro-3-Methylmalate (R03898, EC 4.2.1.35). Catalysed by 3-isopropylmalate/(R)-2-methylmalate dehydratase large subunit: leuC; 3-isopropylmalate/(R)-2-methylmalate dehydratase small subunit: leuD.
4) D-erythro-3-Methylmalate <=> 2-Oxobutanoate. 2-Oxobutanoate + CO2 + NADH + H+ <=> D-erythro-3-Methylmalate + NAD+ (R00994, EC 1.1.1.85). Catalysed by 3-isopropylmalate dehydrogenase: leuB (SAI7S6_1015130).

Further reactions
  Pyruvate => (S)-2-Acetolactate. (S)-2-Acetolactate + CO2 <=> 2 Pyruvate (R00226, EC 2.2.1.6). Catalysed by acetolactate synthase I/II/III large subunit: ilvB (SAI7S6_1015100), alsS (SAI7S6_1016430).
  (S)-2-Acetolactate => (R)-Acetoin. (S)-2-Acetolactate <=> (R)-Acetoin + CO2 (R02948, EC 4.1.1.5). Catalysed by acetolactate decarboxylase: SAI7S6_1016420, SAI7S6_1019420.
  Itaconate <=> Itaconyl-CoA. ATP + Itaconate + CoA <=> ADP + Orthophosphate + Itaconyl-CoA (R02404, EC 6.2.1.5). Catalysed by succinyl-CoA synthetase alpha subunit: sucD (SAI7S6_1008900); succinyl-CoA synthetase beta subunit: sucC (SAI7S6_1008890).

This pathway is C5-Branched dibasic acid metabolism - Staphylococcus aureus subsp. aureus ST228/18412 (MRSA).
KEGG pathway sauv00660
Class: Metabolism > Carbohydrate metabolism
